Purine and Pyrimidine Metabolism in an organism or community that the file does not name
Subsystem of iCce806 (desmondlun/MOST), a genome-scale metabolic model of an organism or community that the file does not name. It holds 80 reactions and 53 genes.

1. adenylate_kinase (r_ADK1), EC 2.7.4.3
   AMP + ATP ⇌ 2 ADP  (cytosol)
   Genes: cce_4034

2. ADPribose_diphosphatase (r_ADPRDP), EC 3.6.1.13
   ADPribose + H2O → AMP + 2 H+ + alpha D Ribose 5 phosphate  (cytosol)
   Genes: (cce_2592) or (cce_2066)

3. pseudouridylate_synthase (r_PSUDS), EC 4.2.1.70
   alpha D Ribose 5 phosphate + Uracil → H2O + Pseudouridine 5 phosphate  (cytosol)
   Genes: (cce_1905) or (cce_3324)

4. adenylosuccinate_synthetase (r_ADSS), EC 6.3.4.4
   L Aspartate + GTP + IMP → N6 1 2 Dicarboxyethyl AMP + GDP + 2 H+ + Phosphate  (cytosol)
   Genes: cce_4221

5. adenylsuccinate_lyase (r_ADSL1R), EC 4.3.2.2
   N6 1 2 Dicarboxyethyl AMP ⇌ AMP + Fumarate  (cytosol)
   Genes: cce_3816

6. adenylosuccinate_lyase (r_ADSL2R), EC 4.3.2.2
   S 2 5 Amino 1 5 phospho D ribosylimidazole 4 carboxamidosuccinate ⇌ 5 Amino 1 5 Phospho D ribosylimidazole 4 carboxamide + Fumarate  (cytosol)
   Genes: cce_3816

7. phosphoribosylaminoimidazolecarboxamide_formyltransferase (r_AICART), EC 2.1.2.3
   10 Formyltetrahydrofolate + 5 Amino 1 5 Phospho D ribosylimidazole 4 carboxamide ⇌ 5 Formamido 1 5 phospho D ribosylimidazole 4 carboxamide + 5 6 7 8 Tetrahydrofolate  (cytosol)
   Genes: cce_4354

8. IMP_cyclohydrolase (r_IMPC), EC 3.5.4.10
   H2O + IMP ⇌ 5 Formamido 1 5 phospho D ribosylimidazole 4 carboxamide  (cytosol)
   Genes: cce_4354

9. phosphoribosylglycinamide_formyltransferase (r_GARFT), EC 2.1.2.2
   10 Formyltetrahydrofolate + N1 5 Phospho D ribosylglycinamide ⇌ N2 Formyl N1 5 phospho D ribosylglycinamide + H+ + 5 6 7 8 Tetrahydrofolate  (cytosol)
   Genes: cce_0426

10. phosphoribosylformylglycinamidine_synthase (r_PRFGS), EC 6.3.5.3
   ATP + N2 Formyl N1 5 phospho D ribosylglycinamide + L Glutamine + H2O → ADP + 2 Formamido N1 5 phospho D ribosylacetamidine + L Glutamate + 2 H+ + Phosphate  (cytosol)
   Genes: cce_1210 and cce_2883 and cce_2882

11. phosphoribosylaminoimidazole_synthetase (r_PRAIS), EC 6.3.3.1
   ATP + 2 Formamido N1 5 phospho D ribosylacetamidine → ADP + 5 amino 1 5 phospho D ribosylimidazole + H+ + Phosphate  (cytosol)
   Genes: cce_3957

12. phosphoribosylaminoimidazole carboxylase ATP dependent (r_AIRC1)
   5 amino 1 5 phospho D ribosylimidazole + ATP + CO2 + H2O → 5 amino 1 5 phospho D ribosylimidazole 4 carboxylate + ADP + 2 H+ + Phosphate  (cytosol)
   Genes: cce_4638 and cce_1273

13. phosphoribosylaminoimidazolesuccinocarboxamide_synthase (r_PRASCS), EC 6.3.2.6
   5 amino 1 5 phospho D ribosylimidazole 4 carboxylate + L Aspartate + ATP ⇌ S 2 5 Amino 1 5 phospho D ribosylimidazole 4 carboxamidosuccinate + ADP + H+ + Phosphate  (cytosol)
   Genes: cce_2380

14. carbamoyl phosphate synthase glutamine hydrolysing (r_CBPS), EC 6.3.5.5
   2 ATP + L Glutamine + H2O + Bicarbonate → 2 ADP + Carbamoyl phosphate + L Glutamate + 2 H+ + Phosphate  (cytosol)
   Genes: cce_0902 and cce_2038

15. aspartate_carbamoyltransferase (r_ASPCT), EC 2.1.3.2
   L Aspartate + Carbamoyl phosphate → N Carbamoyl L aspartate + H+ + Phosphate  (cytosol)
   Genes: cce_4693

16. dihydroorotase (r_DHORTS), EC 3.5.2.3
   S Dihydroorotate + H2O ⇌ N Carbamoyl L aspartate + H+  (cytosol)
   Genes: (cce_2627) or (cce_3620)

17. Cytosine_deaminase (r_CSND), EC 3.5.4.1
   Cytosine + H2O + H+ → Ammonium + Uracil  (cytosol)
   Genes: (cce_3593) or (cce_3952)

18. uracil_phosphoribosyltransferase (r_UPPRT), EC 2.4.2.9
   5 Phospho alpha D ribose 1 diphosphate + Uracil → Diphosphate + UMP  (cytosol)
   Genes: (cce_2630) or (cce_4253)

19. 5 nucleotidase UMP (r_NTD2), EC 3.1.3.5
   H2O + UMP → Phosphate + Uridine  (cytosol)
   Genes: cce_4621

20. GTP_diphosphokinase (r_GTPDPK), EC 2.7.6.5
   ATP + GTP → AMP + Guanosine 3 diphosphate 5 triphosphate + H+  (cytosol)
   Genes: cce_4391

21. guanosine_pentaphosphatase (r_EPPP2)
   Guanosine 3 diphosphate 5 triphosphate + H2O ⇌ Guanosine 3 5 bisdiphosphate + H+ + Phosphate  (cytosol)
   Genes: cce_0600

22. guanosine 3 5 bisdiphosphate 3 diphosphatase (r_G35DP), EC 3.1.7.2
   Guanosine 3 5 bisdiphosphate + H2O → GDP + Diphosphate  (cytosol)
   Genes: cce_4391

23. IMP_dehydrogenase (r_IMPD), EC 1.1.1.205
   H2O + IMP + NAD+ → H+ + Nicotinamide adenine dinucleotide reduced + Xanthosine 5 phosphate  (cytosol)
   Genes: cce_3209

24. GMP synthase nh4 (r_GMPS1), EC 6.3.5.2
   ATP + Ammonium + Xanthosine 5 phosphate → AMP + GMP + 2 H+ + Diphosphate  (cytosol)
   Genes: cce_3266

25. guanylate kinase GMP ATP (r_GK1), EC 2.7.4.8
   ATP + GMP ⇌ ADP + GDP  (cytosol)
   Genes: cce_4591

26. guanylate kinase GMP dATP (r_GK2), EC 2.7.4.8
   dATP + GMP ⇌ dADP + GDP  (cytosol)
   Genes: cce_4591

27. deoxyadenylate_kinase (r_DADK), EC 2.7.4.11
   ATP + dAMP ⇌ ADP + dADP  (cytosol)
   Genes: cce_4034

28. nucleoside diphosphate kinase ATP dADP (r_NDPK8), EC 2.7.4.6
   ATP + dADP ⇌ ADP + dATP  (cytosol)
   Genes: cce_0688

29. Nucleoside triphosphate pyrophosphorylase datp (r_NTPP5)
   dATP + H2O → dAMP + H+ + Diphosphate  (cytosol)
   Genes: cce_3883

30. 5 nucleotidase dAMP (r_NTD6), EC 3.1.3.5
   dAMP + H2O → Deoxyadenosine + Phosphate  (cytosol)
   Genes: cce_4621

31. Deoxyadenosine_deaminase (r_DADA)
   Deoxyadenosine + H2O + H+ → Deoxyinosine + Ammonium  (cytosol)
   Genes: (cce_4185) or (cce_0747)

32. 5 nucleotidase GMP (r_NTD9), EC 3.1.3.5
   GMP + H2O → Guanosine + Phosphate  (cytosol)
   Genes: cce_4621

33. purine nucleosidase guanosine (r_PNS2), EC 3.2.2.1
   Guanosine + H2O → Guanine + D Ribose  (cytosol)
   Genes: cce_3186

34. GMP synthase glutamine hydrolysing (r_GMPS2), EC 6.3.5.2
   ATP + L Glutamine + H2O + Xanthosine 5 phosphate → AMP + L Glutamate + GMP + 2 H+ + Diphosphate  (cytosol)
   Genes: cce_3266

35. 5 nucleotidase XMP (r_NTD10), EC 3.1.3.5
   H2O + Xanthosine 5 phosphate → Phosphate + Xanthosine  (cytosol)
   Genes: cce_4621

36. purine nucleosidase xanthosine (r_PNS4), EC 3.2.2.1
   H2O + Xanthosine → D Ribose + Xanthine  (cytosol)
   Genes: cce_3186

37. xanthine_dehydrogenase (r_XANDB), EC 1.1.1.204
   H2O + NAD+ + Xanthine → H+ + Nicotinamide adenine dinucleotide reduced + Urate  (cytosol)
   Genes: cce_3510 and cce_3509 and cce_3508

38. 5 Methylcytosine aminohydrolase (r_MCSNAH1R), EC 3.5.4.1
   5 Methylcytosine + H2O + H+ ⇌ Ammonium + Thymine  (cytosol)
   Genes: (cce_3952) or (cce_3593)

39. nucleoside diphosphate kinase ATP GDP (r_NDPK1), EC 2.7.4.6
   ATP + GDP ⇌ ADP + GTP  (cytosol)
   Genes: cce_0688

40. nucleoside diphosphate kinase ATP UDP (r_NDPK2), EC 2.7.4.6
   ATP + UDP ⇌ ADP + UTP  (cytosol)
   Genes: cce_0688

41. CTP synthase NH3 (r_CTPS1), EC 6.3.4.2
   ATP + Ammonium + UTP → ADP + CTP + 2 H+ + Phosphate  (cytosol)
   Genes: cce_2923

42. nucleoside diphosphate kinase ATP CDP (r_NDPK3), EC 2.7.4.6
   ATP + CDP ⇌ ADP + CTP  (cytosol)
   Genes: cce_0688

43. Nucleoside triphosphate pyrophosphorylase ctp (r_NTPP4)
   CTP + H2O → CMP + H+ + Diphosphate  (cytosol)
   Genes: cce_3883

44. CTP synthase glutamine (r_CTPS2), EC 6.3.4.2
   ATP + L Glutamine + H2O + UTP → ADP + CTP + L Glutamate + 2 H+ + Phosphate  (cytosol)
   Genes: cce_2923

45. Nucleoside triphosphate pyrophosphorylase utp (r_NTPP8)
   H2O + UTP → H+ + Diphosphate + UMP  (cytosol)
   Genes: cce_3883

46. 5 nucleotidase IMP (r_NTD11), EC 3.1.3.5
   H2O + IMP → Inosine + Phosphate  (cytosol)
   Genes: cce_4621

47. purine nucleosidase inosine (r_PNS3), EC 3.2.2.1
   H2O + Inosine → Hypoxanthine + D Ribose  (cytosol)
   Genes: cce_3186

48. xanthine_dehydrogenase (r_XANDA), EC 1.1.1.204
   H2O + Hypoxanthine + NAD+ → H+ + Nicotinamide adenine dinucleotide reduced + Xanthine  (cytosol)
   Genes: cce_3510 and cce_3509 and cce_3508

49. 5 nucleotidase CMP (r_NTD4), EC 3.1.3.5
   CMP + H2O → Cytidine + Phosphate  (cytosol)
   Genes: cce_4621

50. 5 nucleotidase AMP (r_NTD7), EC 3.1.3.5
   AMP + H2O → Adenosine + Phosphate  (cytosol)
   Genes: cce_4621

51. Adenosine_deaminase (r_ADA), EC 3.5.4.4
   Adenosine + H2O + H+ → Inosine + Ammonium  (cytosol)
   Genes: (cce_0747) or (cce_4185)

52. purine nucleosidase adenosine (r_PNS1), EC 3.2.2.1
   Adenosine + H2O → Adenine + D Ribose  (cytosol)
   Genes: cce_3186

53. adenine_phosphoribosyltransferase (r_ADPT), EC 2.4.2.7
   Adenine + 5 Phospho alpha D ribose 1 diphosphate → AMP + Diphosphate  (cytosol)
   Genes: cce_2298

54. Nucleoside triphosphate pyrophosphorylase gtp (r_NTPP2)
   GTP + H2O → GMP + H+ + Diphosphate  (cytosol)
   Genes: cce_3883

55. Nucleoside triphosphate pyrophosphorylase atp (r_NTPP6)
   ATP + H2O → AMP + H+ + Diphosphate  (cytosol)
   Genes: cce_3883

56. orotidine 5 phosphate decarboxylase (r_OMPDC), EC 4.1.1.23
   H+ + Orotidine 5 phosphate → CO2 + UMP  (cytosol)
   Genes: (cce_1527) or (cce_0502)

57. orotate_phosphoribosyltransferase (r_ORPT), EC 2.4.2.10
   Orotidine 5 phosphate + Diphosphate ⇌ Orotate + 5 Phospho alpha D ribose 1 diphosphate  (cytosol)
   Genes: (cce_0502) or (cce_1514)

58. glutamine phosphoribosyldiphosphate amidotransferase (r_GLUPRT), EC 2.4.2.14
   L Glutamine + H2O + 5 Phospho alpha D ribose 1 diphosphate → L Glutamate + Diphosphate + 5 Phospho beta D ribosylamine  (cytosol)
   Genes: cce_1211

59. phosphoribosylglycinamide_synthetase (r_PRAGS), EC 6.3.4.13
   ATP + Glycine + 5 Phospho beta D ribosylamine → ADP + N1 5 Phospho D ribosylglycinamide + H+ + Phosphate  (cytosol)
   Genes: cce_1084

60. ribonucleoside diphosphate reductase ADP (r_RNDR1), EC 1.17.4.1
   ADP + Reduced thioredoxin → dADP + H2O + Oxidized thioredoxin  (cytosol)
   Genes: (cce_1354 and cce_4877) or (cce_1354 and cce_1640)

61. ribonucleoside diphosphate reductase GDP (r_RNDR2), EC 1.17.4.1
   GDP + Reduced thioredoxin → dGDP + H2O + Oxidized thioredoxin  (cytosol)
   Genes: (cce_1354 and cce_4877) or (cce_1354 and cce_1640)

62. deoxyguanylate kinase dGMP ATP (r_DGK1)
   ATP + dGMP ⇌ ADP + dGDP  (cytosol)
   Genes: cce_4591

63. nucleoside diphosphate kinase ATP dGDP (r_NDPK5), EC 2.7.4.6
   ATP + dGDP ⇌ ADP + dGTP  (cytosol)
   Genes: cce_0688

64. Nucleoside triphosphate pyrophosphorylase dgtp (r_NTPP1)
   dGTP + H2O → dGMP + H+ + Diphosphate  (cytosol)
   Genes: cce_3883

65. 5 nucleotidase dGMP (r_NTD8), EC 3.1.3.5
   dGMP + H2O → Deoxyguanosine + Phosphate  (cytosol)
   Genes: cce_4621

66. ribonucleoside diphosphate reductase CDP (r_RNDR3), EC 1.17.4.1
   CDP + Reduced thioredoxin → dCDP + H2O + Oxidized thioredoxin  (cytosol)
   Genes: (cce_1354 and cce_4877) or (cce_1354 and cce_1640)

67. nucleoside diphosphate kinase ATP dCDP (r_NDPK7), EC 2.7.4.6
   ATP + dCDP ⇌ ADP + dCTP  (cytosol)
   Genes: cce_0688

68. dCTP_diphosphatase (r_NTPP3), EC 3.6.1.12
   dCTP + H2O → dCMP + H+ + Diphosphate  (cytosol)
   Genes: cce_3883

69. dCMP_deaminase (r_DCMPDA2IR), EC 3.5.4.12
   dCMP + H2O + H+ → dUMP + Ammonium  (cytosol)
   Genes: cce_0387

70. 5 nucleotidase dUMP (r_NTD1), EC 3.1.3.5
   dUMP + H2O → Deoxyuridine + Phosphate  (cytosol)
   Genes: cce_4621

71. thymidylate_synthase (r_TMDS), EC 2.1.1.45
   dUMP + 5 10 Methylenetetrahydrofolate → 7 8 Dihydrofolate + dTMP  (cytosol)
   Genes: cce_0382

72. dTMP_kinase (r_DTMPK), EC 2.7.4.9
   ATP + dTMP ⇌ ADP + dTDP  (cytosol)
   Genes: cce_1174

73. nucleoside diphosphate kinase ATP dTDP (r_NDPK4), EC 2.7.4.6
   ATP + dTDP ⇌ ADP + dTTP  (cytosol)
   Genes: cce_0688

74. Nucleoside triphosphate pyrophosphorylase dttp (r_NTPP7)
   dTTP + H2O → dTMP + H+ + Diphosphate  (cytosol)
   Genes: cce_3883

75. 5 nucleotidase dTMP (r_NTD5), EC 3.1.3.5
   dTMP + H2O → Phosphate + Thymidine  (cytosol)
   Genes: cce_4621

76. uridylate kinase dUMP (r_URIDK3), EC 2.7.4.4
   ATP + dUMP ⇌ ADP + dUDP  (cytosol)
   Genes: cce_1174

77. nucleoside diphosphate kinase ATP dUDP (r_NDPK6), EC 2.7.4.6
   ATP + dUDP ⇌ ADP + dUTP  (cytosol)
   Genes: cce_0688

78. dUTP_diphosphatase (r_DUTPDP), EC 3.6.1.23
   dUTP + H2O → dUMP + H+ + Diphosphate  (cytosol)
   Genes: (cce_0384) or (cce_3883)

79. 5 nucleotidase dCMP (r_NTD3), EC 3.1.3.5
   dCMP + H2O → Deoxycytidine + Phosphate  (cytosol)
   Genes: cce_4621

80. ribonucleoside diphosphate reductase UDP (r_RNDR4), EC 1.17.4.1
   Reduced thioredoxin + UDP → dUDP + H2O + Oxidized thioredoxin  (cytosol)
   Genes: (cce_1354 and cce_4877) or (cce_1354 and cce_1640)